Metabolic pathways - Woeseia oceani (part 4 of 8)
KEGG pathway woc01100
Organism: Woeseia oceani (Prokaryotes > Bacteria > other Gammaproteobacteria > Woeseia)
Genes are placed on KEGG's reference pathway by orthology. The organism may not use every step.

Pentose phosphate pathway (Pentose phosphate cycle) (module M00004, partly present)
Step 4: D-Ribulose 5-phosphate <=> D-Xylulose 5-phosphate (R01529, EC 5.1.3.1). Catalysed by ribulose-phosphate 3-epimerase: BA177_12880.
Step 5: From the product of step 3: D-Ribulose 5-phosphate <=> D-Ribose 5-phosphate. D-Ribose 5-phosphate <=> D-Ribulose 5-phosphate (R01056, EC 5.3.1.6). Catalysed by ribose 5-phosphate isomerase A: BA177_12845.
Step 6: D-Ribose 5-phosphate + D-Xylulose 5-phosphate <=> Sedoheptulose 7-phosphate + D-Glyceraldehyde 3-phosphate. Sedoheptulose 7-phosphate + D-Glyceraldehyde 3-phosphate <=> D-Ribose 5-phosphate + D-Xylulose 5-phosphate (R01641, EC 2.2.1.1). Catalysed by transketolase: BA177_14365.
Step 7: Sedoheptulose 7-phosphate + D-Glyceraldehyde 3-phosphate <=> D-Erythrose 4-phosphate + D-Fructose 6-phosphate. Reaction R08575. No gene is listed for this step.
Step 8: D-Erythrose 4-phosphate + D-Xylulose 5-phosphate <=> D-Fructose 6-phosphate + D-Glyceraldehyde 3-phosphate. D-Fructose 6-phosphate + D-Glyceraldehyde 3-phosphate <=> D-Erythrose 4-phosphate + D-Xylulose 5-phosphate (R01067, EC 2.2.1.1). Catalysed by transketolase: BA177_14365.
Step 9: D-Fructose 6-phosphate <=> alpha-D-Glucose 6-phosphate. Reaction R13199 (BA177_06615), as in step 2 of module M00001.
Step 10: alpha-D-Glucose 6-phosphate <=> beta-D-Glucose 6-phosphate (R02739, EC 5.3.1.9). Catalysed by glucose-6-phosphate isomerase: BA177_06615.

KDO2-lipid A biosynthesis, Raetz pathway, LpxL-LpxM type (module M00060, partly present)
Step 1: UDP-N-acetyl-alpha-D-glucosamine <=> UDP-3-O-(3-hydroxytetradecanoyl)-N-acetylglucosamine. (3R)-3-Hydroxytetradecanoyl-[acyl-carrier protein] + UDP-N-acetyl-alpha-D-glucosamine <=> Acyl-carrier protein + UDP-3-O-(3-hydroxytetradecanoyl)-N-acetylglucosamine (R04567, EC 2.3.1.129). Catalysed by UDP-N-acetylglucosamine acyltransferase: BA177_07610.
Step 2: UDP-3-O-(3-hydroxytetradecanoyl)-N-acetylglucosamine <=> UDP-3-O-(3-hydroxytetradecanoyl)-D-glucosamine. UDP-3-O-(3-hydroxytetradecanoyl)-N-acetylglucosamine + H2O <=> UDP-3-O-(3-hydroxytetradecanoyl)-D-glucosamine + Acetate (R04587, EC 3.5.1.108). Catalysed by UDP-3-O-[3-hydroxymyristoyl] N-acetylglucosamine deacetylase: BA177_14125.
Step 3: UDP-3-O-(3-hydroxytetradecanoyl)-D-glucosamine <=> UDP-2,3-bis(3-hydroxytetradecanoyl)glucosamine. UDP-3-O-(3-hydroxytetradecanoyl)-D-glucosamine + (3R)-3-Hydroxytetradecanoyl-[acyl-carrier protein] <=> UDP-2,3-bis(3-hydroxytetradecanoyl)glucosamine + Acyl-carrier protein (R04550, EC 2.3.1.191). Catalysed by UDP-3-O-[3-hydroxymyristoyl] glucosamine N-acyltransferase: BA177_07600.
Step 4: UDP-2,3-bis(3-hydroxytetradecanoyl)glucosamine <=> Lipid X. UDP-2,3-bis(3-hydroxytetradecanoyl)glucosamine + H2O <=> UMP + Lipid X (R04549, EC 3.6.1.54). Catalysed by UDP-2,3-diacylglucosamine hydrolase: BA177_06490.
Step 5: UDP-2,3-bis(3-hydroxytetradecanoyl)glucosamine + Lipid X <=> Lipid A disaccharide. UDP-2,3-bis(3-hydroxytetradecanoyl)glucosamine + Lipid X <=> UDP + Lipid A disaccharide (R04606, EC 2.4.1.182). Catalysed by lipid-A-disaccharide synthase: BA177_07615.
Step 6: Lipid A disaccharide <=> 2,3,2'3'-Tetrakis(3-hydroxytetradecanoyl)-D-glucosaminyl-1,6-beta-D-glucosamine 1,4'-bisphosphate. ATP + Lipid A disaccharide <=> ADP + 2,3,2'3'-Tetrakis(3-hydroxytetradecanoyl)-D-glucosaminyl-1,6-beta-D-glucosamine 1,4'-bisphosphate (R04657, EC 2.7.1.130). Catalysed by tetraacyldisaccharide 4'-kinase: BA177_07900.
Step 7: 2,3,2'3'-Tetrakis(3-hydroxytetradecanoyl)-D-glucosaminyl-1,6-beta-D-glucosamine 1,4'-bisphosphate <=> 3-Deoxy-D-manno-octulosonyl-lipid IV(A). 2,3,2'3'-Tetrakis(3-hydroxytetradecanoyl)-D-glucosaminyl-1,6-beta-D-glucosamine 1,4'-bisphosphate + CMP-3-deoxy-D-manno-octulosonate <=> 3-Deoxy-D-manno-octulosonyl-lipid IV(A) + CMP (R04658, EC 2.4.99.12). Catalysed by 3-deoxy-D-manno-octulosonic-acid transferase: BA177_14455.
Step 8: 3-Deoxy-D-manno-octulosonyl-lipid IV(A) <=> KDO2-lipid IVA. 3-Deoxy-D-manno-octulosonyl-lipid IV(A) + CMP-3-deoxy-D-manno-octulosonate <=> KDO2-lipid IVA + CMP (R05074, EC 2.4.99.13). Catalysed by 3-deoxy-D-manno-octulosonic-acid transferase: BA177_14455.
Step 9: KDO2-lipid IVA <=> Lauroyl-KDO2-lipid IV(A). Dodecanoyl-[acyl-carrier protein] + KDO2-lipid IVA <=> Lauroyl-KDO2-lipid IV(A) + Acyl-carrier protein (R05146, EC 2.3.1.241). Catalysed by Kdo2-lipid IVA lauroyltransferase/acyltransferase: BA177_03075.
Step 10: Lauroyl-KDO2-lipid IV(A) <=> KDO2-lipid A. Reaction R05075. No gene is listed for this step.

Pimeloyl-ACP biosynthesis, BioC-BioH pathway, malonyl-ACP => pimeloyl-ACP (module M00572, partly present)
Step 1: Malonyl-[acyl-carrier protein] <=> Malonyl-[acp] methyl ester. S-Adenosyl-L-methionine + Malonyl-[acyl-carrier protein] <=> S-Adenosyl-L-homocysteine + Malonyl-[acp] methyl ester (R09543, EC 2.1.1.197). Catalysed by malonyl-CoA O-methyltransferase: BA177_17995.
Step 2: Malonyl-[acp] methyl ester <=> 3-Ketoglutaryl-[acp] methyl ester. Malonyl-[acp] methyl ester + Malonyl-[acyl-carrier protein] <=> 3-Ketoglutaryl-[acp] methyl ester + CO2 + Acyl-carrier protein (R10115, EC 2.3.1.179, 2.3.1.41). Catalysed by 3-oxoacyl-[acyl-carrier-protein] synthase I: BA177_05430; 3-oxoacyl-[acyl-carrier-protein] synthase II: BA177_09480.
Step 3: 3-Ketoglutaryl-[acp] methyl ester <=> 3-Hydroxyglutaryl-[acp] methyl ester. 3-Ketoglutaryl-[acp] methyl ester + NADPH + H+ <=> 3-Hydroxyglutaryl-[acp] methyl ester + NADP+ (R10116, EC 1.1.1.100). Catalysed by 3-oxoacyl-[acyl-carrier protein] reductase: BA177_02685, fabG, BA177_13190.
Step 4: 3-Hydroxyglutaryl-[acp] methyl ester <=> Enoylglutaryl-[acp] methyl ester. 3-Hydroxyglutaryl-[acp] methyl ester <=> Enoylglutaryl-[acp] methyl ester + H2O (R10117, EC 4.2.1.59). Catalysed by 3-hydroxyacyl-[acyl-carrier-protein] dehydratase: BA177_07605.
Step 5: Enoylglutaryl-[acp] methyl ester <=> Glutaryl-[acp] methyl ester. Enoylglutaryl-[acp] methyl ester + NADPH + H+ <=> Glutaryl-[acp] methyl ester + NADP+ (R10118, EC 1.3.1.10). Catalysed by enoyl-[acyl-carrier protein] reductase I: BA177_06575.
Step 6: Glutaryl-[acp] methyl ester <=> 3-Ketopimeloyl-[acp] methyl ester. Glutaryl-[acp] methyl ester + Malonyl-[acyl-carrier protein] <=> 3-Ketopimeloyl-[acp] methyl ester + CO2 + Acyl-carrier protein (R10119, EC 2.3.1.179, 2.3.1.41). Catalysed by 3-oxoacyl-[acyl-carrier-protein] synthase I: BA177_05430; 3-oxoacyl-[acyl-carrier-protein] synthase II: BA177_09480.
Step 7: 3-Ketopimeloyl-[acp] methyl ester <=> 3-Hydroxypimeloyl-[acp] methyl ester. 3-Ketopimeloyl-[acp] methyl ester + NADPH + H+ <=> 3-Hydroxypimeloyl-[acp] methyl ester + NADP+ (R10120, EC 1.1.1.100). Catalysed by 3-oxoacyl-[acyl-carrier protein] reductase: BA177_02685, fabG, BA177_13190.
Step 8: 3-Hydroxypimeloyl-[acp] methyl ester <=> Enoylpimeloyl-[acp] methyl ester. 3-Hydroxypimeloyl-[acp] methyl ester <=> Enoylpimeloyl-[acp] methyl ester + H2O (R10121, EC 4.2.1.59). Catalysed by 3-hydroxyacyl-[acyl-carrier-protein] dehydratase: BA177_07605.
Step 9: Enoylpimeloyl-[acp] methyl ester <=> Pimeloyl-[acyl-carrier protein] methyl ester. Enoylpimeloyl-[acp] methyl ester + NADPH + H+ <=> Pimeloyl-[acyl-carrier protein] methyl ester + NADP+ (R10122, EC 1.3.1.10). Catalysed by enoyl-[acyl-carrier protein] reductase I: BA177_06575.
Step 10: Pimeloyl-[acyl-carrier protein] methyl ester <=> Pimeloyl-[acyl-carrier protein]. Reaction R09725. No gene is listed for this step.

Gluconeogenesis, oxaloacetate => fructose-6P (module M00003, partly present)
Step 1: Oxaloacetate <=> Phosphoenolpyruvate. GTP + Oxaloacetate <=> GDP + Phosphoenolpyruvate + CO2 (R00431, EC 4.1.1.32). Catalysed by phosphoenolpyruvate carboxykinase (GTP): BA177_07215. Alternatively: ITP + Oxaloacetate <=> IDP + Phosphoenolpyruvate + CO2 (R00726, EC 4.1.1.32). Catalysed by phosphoenolpyruvate carboxykinase (GTP): BA177_07215.
Step 2: Phosphoenolpyruvate <=> 2-Phospho-D-glycerate. Reaction R00658 (BA177_07650), as in step 9 of module M00001.
Step 3: 2-Phospho-D-glycerate <=> 3-Phospho-D-glycerate. Reaction R01518 (gpmA), as in step 8 of module M00001.
Step 4: 3-Phospho-D-glycerate <=> 3-Phospho-D-glyceroyl phosphate. Reaction R01512 (BA177_14355), as in step 7 of module M00001.
Step 5: 3-Phospho-D-glyceroyl phosphate <=> D-Glyceraldehyde 3-phosphate. Reaction R01061 (BA177_14360), as in step 6 of module M00001.
Step 6: D-Glyceraldehyde 3-phosphate <=> Glycerone phosphate. Reaction R01015 (BA177_10140), as in step 5 of module M00001.
Step 7: Glycerone phosphate + D-Glyceraldehyde 3-phosphate <=> D-Fructose 1,6-bisphosphate. Reaction R01068 (BA177_10565), as in step 4 of module M00001.
Step 8: D-Fructose 1,6-bisphosphate <=> D-Fructose 6-phosphate. Reaction R00762. No gene is listed for this step.

NAD biosynthesis, tryptophan => quinolinate => NAD (module M00912, partly present)
Step 1: L-Tryptophan <=> L-Formylkynurenine. L-Tryptophan + Oxygen <=> L-Formylkynurenine (R00678, EC 1.13.11.11). Catalysed by tryptophan 2,3-dioxygenase: BA177_05840.
Step 2: L-Formylkynurenine <=> L-Kynurenine. Reaction R01959. No gene is listed for this step.
Step 3: L-Kynurenine <=> 3-Hydroxy-L-kynurenine. L-Kynurenine + Oxygen + NADPH + H+ <=> 3-Hydroxy-L-kynurenine + NADP+ + H2O (R01960, EC 1.14.13.9). Catalysed by kynurenine 3-monooxygenase: BA177_04335, BA177_12690.
Step 4: 3-Hydroxy-L-kynurenine <=> 3-Hydroxyanthranilate. 3-Hydroxy-L-kynurenine + H2O <=> 3-Hydroxyanthranilate + L-Alanine (R02668, EC 3.7.1.3). Catalysed by kynureninase: BA177_04330.
Step 5: 3-Hydroxyanthranilate <=> 2-Amino-3-carboxymuconate semialdehyde. 3-Hydroxyanthranilate + Oxygen <=> 2-Amino-3-carboxymuconate semialdehyde (R02665, EC 1.13.11.6). Catalysed by 3-hydroxyanthranilate 3,4-dioxygenase: BA177_04325.
Step 6: 2-Amino-3-carboxymuconate semialdehyde <=> Quinolinate. Quinolinate + H2O <=> 2-Amino-3-carboxymuconate semialdehyde (R04293). Non-enzymatic.
Step 7: Quinolinate <=> Nicotinate D-ribonucleotide. Reaction R03348 (BA177_11250), as in step 3 of module M00115.
Step 8: Nicotinate D-ribonucleotide <=> Deamino-NAD+. Reaction R03005 (BA177_12970), as in step 4 of module M00115.
Step 9: Deamino-NAD+ <=> NAD+. Reaction R00189 (BA177_06790), as in step 5 of module M00115. Alternatively: Reaction R00257 (BA177_14040), as in step 5 of module M00115.

Leucine degradation, leucine => acetoacetate + acetyl-CoA (module M00036, partly present)
Step 1: L-Leucine <=> 4-Methyl-2-oxopentanoate. L-Leucine + 2-Oxoglutarate <=> 4-Methyl-2-oxopentanoate + L-Glutamate (R01090, EC 2.6.1.42). Catalysed by branched-chain amino acid aminotransferase: BA177_09650.
Step 2: 4-Methyl-2-oxopentanoate + Enzyme N6-(lipoyl)lysine => [Dihydrolipoyllysine-residue (2-methylpropanoyl)transferase] S-(3-methylbutanoyl)dihydrolipoyllysine. 4-Methyl-2-oxopentanoate + Thiamin diphosphate <=> 3-Methyl-1-hydroxybutyl-ThPP + CO2 (R07601, EC 1.2.4.4). Catalysed by 2-oxoisovalerate dehydrogenase E1 component subunit alpha: BA177_01975; 2-oxoisovalerate dehydrogenase E1 component subunit beta: BA177_01970. Then: 3-Methyl-1-hydroxybutyl-ThPP + Enzyme N6-(lipoyl)lysine <=> [Dihydrolipoyllysine-residue (2-methylpropanoyl)transferase] S-(3-methylbutanoyl)dihydrolipoyllysine + Thiamin diphosphate (R07602, EC 1.2.4.4). Catalysed by 2-oxoisovalerate dehydrogenase E1 component subunit alpha: BA177_01975; 2-oxoisovalerate dehydrogenase E1 component subunit beta: BA177_01970.
Step 3: [Dihydrolipoyllysine-residue (2-methylpropanoyl)transferase] S-(3-methylbutanoyl)dihydrolipoyllysine <=> 3-Methylbutanoyl-CoA + Enzyme N6-(dihydrolipoyl)lysine. 3-Methylbutanoyl-CoA + Enzyme N6-(dihydrolipoyl)lysine <=> CoA + [Dihydrolipoyllysine-residue (2-methylpropanoyl)transferase] S-(3-methylbutanoyl)dihydrolipoyllysine (R04097, EC 2.3.1.168). Catalysed by 2-oxoisovalerate dehydrogenase E2 component (dihydrolipoyl transacylase): BA177_01965.
Step 4: Enzyme N6-(dihydrolipoyl)lysine <=> Enzyme N6-(lipoyl)lysine. Reaction R07618 (BA177_08765, BA177_11205), as in step 6 of module M00009.
Step 5: From the product of step 3: 3-Methylbutanoyl-CoA <=> 3-Methylcrotonyl-CoA. 3-Methylbutanoyl-CoA + FAD <=> 3-Methylcrotonyl-CoA + FADH2 (R04095, EC 1.3.8.4, 1.3.8.7). Catalysed by acyl-CoA dehydrogenase: BA177_02030, BA177_09630; isovaleryl-CoA dehydrogenase: BA177_11830.
Step 6: 3-Methylcrotonyl-CoA <=> 3-Methylglutaconyl-CoA. ATP + 3-Methylcrotonyl-CoA + HCO3- <=> ADP + Orthophosphate + 3-Methylglutaconyl-CoA (R04138, EC 6.4.1.4). Catalysed by 3-methylcrotonyl-CoA carboxylase beta subunit: BA177_11825.
Step 7: 3-Methylglutaconyl-CoA <=> (S)-3-Hydroxy-3-methylglutaryl-CoA. Reaction R02085. No gene is listed for this step.
Step 8: (S)-3-Hydroxy-3-methylglutaryl-CoA <=> Acetoacetate. Reaction R01360. No gene is listed for this step.

Ubiquinone biosynthesis, prokaryotes, chorismate (+ polyprenyl-PP) => ubiquinol (module M00117, partly present)
Step 1: Chorismate <=> 4-Hydroxybenzoate. Reaction R01302. No gene is listed for this step.
Step 2: 4-Hydroxybenzoate + all-trans-Polyprenyl diphosphate <=> 4-Hydroxy-3-polyprenylbenzoate. all-trans-Polyprenyl diphosphate + 4-Hydroxybenzoate <=> 4-Hydroxy-3-polyprenylbenzoate + Diphosphate (R05000, EC 2.5.1.39). Catalysed by 4-hydroxybenzoate polyprenyltransferase: BA177_17985.
Step 3: 4-Hydroxy-3-polyprenylbenzoate <=> 2-Polyprenylphenol. Reaction R04985. No gene is listed for this step.
Step 4: 2-Polyprenylphenol <=> 2-Polyprenyl-6-hydroxyphenol. 2-Polyprenylphenol + NADPH + H+ + Oxygen <=> 2-Polyprenyl-6-hydroxyphenol + NADP+ + H2O (R08768, EC 1.14.13.240). Catalysed by 2-polyprenylphenol 6-hydroxylase: BA177_12805.
Step 5: 2-Polyprenyl-6-hydroxyphenol <=> 2-Polyprenyl-6-methoxyphenol. 2-Polyprenyl-6-hydroxyphenol + S-Adenosyl-L-methionine <=> 2-Polyprenyl-6-methoxyphenol + S-Adenosyl-L-homocysteine (R08769, EC 2.1.1.222). Catalysed by 2-polyprenyl-6-hydroxyphenyl methylase / 3-demethylubiquinone-9 3-methyltransferase: BA177_09885.
Step 6: 2-Polyprenyl-6-methoxyphenol <=> 2-Methoxy-6-all-trans-polyprenyl-1,4-benzoquinol. 2-Polyprenyl-6-methoxyphenol + Oxygen <=> 2-Methoxy-6-all-trans-polyprenyl-1,4-benzoquinol + H2O (R12658, EC 1.14.13.-). Catalysed by 2-octaprenyl-6-methoxyphenol hydroxylase: BA177_12810.
Step 7: 2-Methoxy-6-all-trans-polyprenyl-1,4-benzoquinol <=> 5-Methoxy-2-methyl-3-(all-trans-polyprenyl)benzene-1,4-diol. S-Adenosyl-L-methionine + 2-Methoxy-6-all-trans-polyprenyl-1,4-benzoquinol <=> S-Adenosyl-L-homocysteine + 5-Methoxy-2-methyl-3-(all-trans-polyprenyl)benzene-1,4-diol (R09737, EC 2.1.1.201). Catalysed by demethylmenaquinone methyltransferase / 2-methoxy-6-polyprenyl-1,4-benzoquinol methylase: BA177_00815.
Step 8: 5-Methoxy-2-methyl-3-(all-trans-polyprenyl)benzene-1,4-diol <=> 3-Demethylubiquinol. 5-Methoxy-2-methyl-3-(all-trans-polyprenyl)benzene-1,4-diol + Reduced acceptor + Oxygen <=> 3-Demethylubiquinol + Acceptor + H2O (R12067, EC 1.14.99.60). Catalysed by 3-demethoxyubiquinol 3-hydroxylase: BA177_12870.
Step 9: 3-Demethylubiquinol <=> Ubiquinol. S-Adenosyl-L-methionine + 3-Demethylubiquinol <=> S-Adenosyl-L-homocysteine + Ubiquinol (R12657, EC 2.1.1.64). Catalysed by 2-polyprenyl-6-hydroxyphenyl methylase / 3-demethylubiquinone-9 3-methyltransferase: BA177_09885.

PreQ1 biosynthesis, GTP => 7-Aminomethyl-7-deazaguanine (module M00988, partly present)
Step 1: GTP <=> Formamidopyrimidine nucleoside triphosphate. Reaction R00428 (BA177_14715), as in step 1 of module M00126.
Step 2: Formamidopyrimidine nucleoside triphosphate <=> 2,5-Diaminopyrimidine nucleoside triphosphate. Reaction R05046 (BA177_14715), as in step 2 of module M00126.
Step 3: 2,5-Diaminopyrimidine nucleoside triphosphate <=> 2,5-Diamino-6-(5'-triphosphoryl-3',4'-trihydroxy-2'-oxopentyl)-amino-4-oxopyrimidine. Reaction R05048 (BA177_14715), as in step 3 of module M00126.
Step 4: 2,5-Diamino-6-(5'-triphosphoryl-3',4'-trihydroxy-2'-oxopentyl)-amino-4-oxopyrimidine <=> 7,8-Dihydroneopterin 3'-triphosphate. Reaction R04639 (BA177_14715), as in step 4 of module M00126.
Step 5: 7,8-Dihydroneopterin 3'-triphosphate <=> 6-Carboxy-5,6,7,8-tetrahydropterin. Reaction R09959. No gene is listed for this step.
Step 6: 6-Carboxy-5,6,7,8-tetrahydropterin <=> 7-Carboxy-7-carbaguanine. 6-Carboxy-5,6,7,8-tetrahydropterin <=> 7-Carboxy-7-carbaguanine + Ammonia (R10002, EC 4.3.99.3). Catalysed by 7-carboxy-7-deazaguanine synthase: BA177_08670.
Step 7: 7-Carboxy-7-carbaguanine <=> 7-Cyano-7-carbaguanine. 2 ATP + Ammonia + 7-Carboxy-7-carbaguanine <=> 2 AMP + 2 Diphosphate + 7-Cyano-7-carbaguanine (R09978, EC 6.3.4.20). Catalysed by 7-cyano-7-deazaguanine synthase: BA177_08665.
Step 8: 7-Cyano-7-carbaguanine <=> 7-Aminomethyl-7-carbaguanine. 7-Aminomethyl-7-carbaguanine + 2 NADP+ <=> 7-Cyano-7-carbaguanine + 2 NADPH + 2 H+ (R07605, EC 1.7.1.13). Catalysed by 7-cyano-7-deazaguanine reductase: BA177_05585.

Formaldehyde assimilation, serine pathway (module M00346, partly present)
Step 1: Glycine <=> L-Serine. 5,10-Methylenetetrahydrofolate + Glycine + H2O <=> Tetrahydrofolate + L-Serine (R00945, EC 2.1.2.1). Catalysed by glycine hydroxymethyltransferase: glyA (BA177_06305).
Step 2: L-Serine <=> Hydroxypyruvate. Reaction R00588. No gene is listed for this step.
Step 3: Hydroxypyruvate <=> D-Glycerate. D-Glycerate + NAD+ <=> Hydroxypyruvate + NADH + H+ (R01388, EC 1.1.1.29). Catalysed by glycerate dehydrogenase: BA177_17830.
Step 4: D-Glycerate <=> 2-Phospho-D-glycerate. D-Glycerate + ATP <=> 2-Phospho-D-glycerate + ADP (R08572, EC 2.7.1.165). Catalysed by glycerate 2-kinase: BA177_16640.
Step 5: 2-Phospho-D-glycerate <=> Phosphoenolpyruvate. Reaction R00658 (BA177_07650), as in step 9 of module M00001.
Step 6: Phosphoenolpyruvate <=> Oxaloacetate. Reaction R00345 (BA177_17815), as in step 3 of module M00173.
Step 7: Oxaloacetate <=> (S)-Malate. Reaction R00342 (BA177_02310), as in step 10 of module M00009.
Step 8: (S)-Malate <=> L-Malyl-CoA. Reaction R01256. No gene is listed for this step.
Step 9: L-Malyl-CoA <=> Glyoxylate. Reaction R00473. No gene is listed for this step.
Step 10: Glyoxylate <=> Glycine. Reaction R00588. No gene is listed for this step.

De novo pyrimidine biosynthesis, glutamine (+ PRPP) => UMP (module M00051, partly present)
Step 1: L-Glutamine <=> Carbamoyl phosphate. 2 ATP + L-Glutamine + HCO3- + H2O <=> 2 ADP + Orthophosphate + L-Glutamate + Carbamoyl phosphate (R00575, EC 6.3.5.5). Catalysed by carbamoyl-phosphate synthase large subunit: BA177_10175; carbamoyl-phosphate synthase small subunit: BA177_10180.
Step 2: Carbamoyl phosphate <=> N-Carbamoyl-L-aspartate. Carbamoyl phosphate + L-Aspartate <=> Orthophosphate + N-Carbamoyl-L-aspartate (R01397, EC 2.1.3.2). Catalysed by aspartate carbamoyltransferase catalytic subunit: BA177_03215.
Step 3: N-Carbamoyl-L-aspartate <=> (S)-Dihydroorotate. (S)-Dihydroorotate + H2O <=> N-Carbamoyl-L-aspartate (R01993, EC 3.5.2.3). Catalysed by dihydroorotase: BA177_02465.
Step 4: (S)-Dihydroorotate <=> Orotate. (S)-Dihydroorotate + NAD+ <=> Orotate + H+ + NADH (R01869, EC 1.3.1.14). Catalysed by dihydroorotate dehydrogenase electron transfer subunit: BA177_03210; dihydroorotate dehydrogenase (NAD+) catalytic subunit: BA177_18175.
Step 5: Orotate + 5-Phospho-alpha-D-ribose 1-diphosphate <=> Orotidine 5'-phosphate. Orotidine 5'-phosphate + Diphosphate <=> Orotate + 5-Phospho-alpha-D-ribose 1-diphosphate (R01870, EC 2.4.2.10). Catalysed by orotate phosphoribosyltransferase: BA177_00775.
Step 6: Orotidine 5'-phosphate <=> UMP. Orotidine 5'-phosphate <=> UMP + CO2 (R00965, EC 4.1.1.23). Catalysed by orotidine-5'-phosphate decarboxylase: BA177_17865.

Arginine biosynthesis, glutamate => acetylcitrulline => arginine (module M00845, partly present)
Step 1: L-Glutamate <=> N-Acetyl-L-glutamate. Reaction R00259. No gene is listed for this step.
Step 2: N-Acetyl-L-glutamate <=> N-Acetyl-L-glutamate 5-phosphate. ATP + N-Acetyl-L-glutamate <=> ADP + N-Acetyl-L-glutamate 5-phosphate (R02649, EC 2.7.2.8). Catalysed by acetylglutamate kinase: BA177_02130.
Step 3: N-Acetyl-L-glutamate 5-phosphate <=> N-Acetyl-L-glutamate 5-semialdehyde. N-Acetyl-L-glutamate 5-semialdehyde + Orthophosphate + NADP+ <=> N-Acetyl-L-glutamate 5-phosphate + NADPH + H+ (R03443, EC 1.2.1.38). Catalysed by N-acetyl-gamma-glutamyl-phosphate reductase: BA177_02145.
Step 4: N-Acetyl-L-glutamate 5-semialdehyde <=> N-Acetylornithine. N-Acetylornithine + 2-Oxoglutarate <=> N-Acetyl-L-glutamate 5-semialdehyde + L-Glutamate (R02283, EC 2.6.1.11). Catalysed by acetylornithine/N-succinyldiaminopimelate aminotransferase: BA177_02140.
Step 5: N-Acetylornithine + Carbamoyl phosphate <=> N-Acetyl-L-citrulline. Carbamoyl phosphate + N-Acetylornithine <=> Orthophosphate + N-Acetyl-L-citrulline (R07245, EC 2.1.3.9). Catalysed by N-acetylornithine carbamoyltransferase: BA177_02135.
Step 6: N-Acetyl-L-citrulline <=> L-Citrulline. Reaction R09107. No gene is listed for this step.
Step 7: L-Citrulline + L-Aspartate <=> N-(L-Arginino)succinate. ATP + L-Citrulline + L-Aspartate <=> AMP + Diphosphate + N-(L-Arginino)succinate (R01954, EC 6.3.4.5). Catalysed by argininosuccinate synthase: BA177_02155.
Step 8: N-(L-Arginino)succinate <=> L-Arginine + Fumarate. N-(L-Arginino)succinate <=> Fumarate + L-Arginine (R01086, EC 4.3.2.1). Catalysed by argininosuccinate lyase: BA177_02125, BA177_02555.

Pyridoxal phosphate biosynthesis, erythrose-4P => pyridoxal-P (module M00124, partly present)
Step 1: D-Erythrose 4-phosphate <=> 4-Phospho-D-erythronate. Reaction R01825. No gene is listed for this step.
Step 2: 4-Phospho-D-erythronate <=> 2-Oxo-3-hydroxy-4-phosphobutanoate. Reaction R04210. No gene is listed for this step.
Step 3: 2-Oxo-3-hydroxy-4-phosphobutanoate <=> O-Phospho-4-hydroxy-L-threonine. O-Phospho-4-hydroxy-L-threonine + 2-Oxoglutarate <=> 2-Oxo-3-hydroxy-4-phosphobutanoate + L-Glutamate (R05085, EC 2.6.1.52). Catalysed by phosphoserine aminotransferase: BA177_09870.
Step 4: O-Phospho-4-hydroxy-L-threonine <=> 2-Amino-3-oxo-4-phosphonooxybutyrate. O-Phospho-4-hydroxy-L-threonine + NAD+ <=> 2-Amino-3-oxo-4-phosphonooxybutyrate + NADH + H+ (R05681, EC 1.1.1.262). Catalysed by 4-hydroxythreonine-4-phosphate dehydrogenase: BA177_12660.
Step 5: 2-Amino-3-oxo-4-phosphonooxybutyrate <=> 3-Amino-2-oxopropyl phosphate. 2-Amino-3-oxo-4-phosphonooxybutyrate <=> 3-Amino-2-oxopropyl phosphate + CO2 (R07406, EC 1.1.1.262). Catalysed by 4-hydroxythreonine-4-phosphate dehydrogenase: BA177_12660.
Step 6: 3-Amino-2-oxopropyl phosphate <=> Pyridoxine phosphate. 3-Amino-2-oxopropyl phosphate + 1-Deoxy-D-xylulose 5-phosphate <=> Pyridoxine phosphate + Orthophosphate + 2 H2O (R05838, EC 2.6.99.2). Catalysed by pyridoxine 5-phosphate synthase: BA177_07810.
Step 7: Pyridoxine phosphate <=> Pyridoxal phosphate. Pyridoxine phosphate + Oxygen <=> Hydrogen peroxide + Pyridoxal phosphate (R00278, EC 1.4.3.5). Catalysed by pyridoxamine 5'-phosphate oxidase: BA177_03345.

C5 isoprenoid biosynthesis, mevalonate pathway (module M00095, partly present)
Step 1: Acetyl-CoA <=> Acetoacetyl-CoA. Reaction R00238 (BA177_00605, BA177_05865, BA177_11760, BA177_12140), as in step 28 of module M00087.
Step 2: Acetoacetyl-CoA + Acetyl-CoA <=> (S)-3-Hydroxy-3-methylglutaryl-CoA. (S)-3-Hydroxy-3-methylglutaryl-CoA + CoA <=> Acetyl-CoA + H2O + Acetoacetyl-CoA (R01978, EC 2.3.3.10). Catalysed by hydroxymethylglutaryl-CoA synthase: BA177_02295.
Step 3: (S)-3-Hydroxy-3-methylglutaryl-CoA <=> (R)-Mevalonate. Reaction R02082. No gene is listed for this step.
Step 4: (R)-Mevalonate <=> (R)-5-Phosphomevalonate. Reaction R02245. No gene is listed for this step.
Step 5: (R)-5-Phosphomevalonate <=> (R)-5-Diphosphomevalonate. ATP + (R)-5-Phosphomevalonate <=> ADP + (R)-5-Diphosphomevalonate (R03245, EC 2.7.4.2). Catalysed by phosphomevalonate kinase: BA177_02280.
Step 6: (R)-5-Diphosphomevalonate <=> Isopentenyl diphosphate. ATP + (R)-5-Diphosphomevalonate <=> ADP + Orthophosphate + Isopentenyl diphosphate + CO2 (R01121, EC 4.1.1.33). Catalysed by diphosphomevalonate decarboxylase: BA177_02275.
Step 7: Isopentenyl diphosphate <=> Dimethylallyl diphosphate (R01123, EC 5.3.3.2). Catalysed by isopentenyl-diphosphate Delta-isomerase: BA177_02290.

Purine degradation, xanthine => urea (module M00546, partly present)
Step 1: Xanthine <=> Urate. Reaction R02103 (BA177_03595, BA177_03590, BA177_15385, BA177_15380, BA177_03600), as in step 7 of module M00958.
Step 2: Urate <=> 5-Hydroxyisourate. Reaction R02106 or R09514. No gene is listed for this step.
Step 3: 5-Hydroxyisourate <=> 5-Hydroxy-2-oxo-4-ureido-2,5-dihydro-1H-imidazole-5-carboxylate. 5-Hydroxyisourate + H2O <=> 5-Hydroxy-2-oxo-4-ureido-2,5-dihydro-1H-imidazole-5-carboxylate (R06601, EC 3.5.2.17). Catalysed by 5-hydroxyisourate hydrolase: BA177_15390.
Step 4: 5-Hydroxy-2-oxo-4-ureido-2,5-dihydro-1H-imidazole-5-carboxylate <=> (S)-Allantoin. 5-Hydroxy-2-oxo-4-ureido-2,5-dihydro-1H-imidazole-5-carboxylate <=> (S)-Allantoin + CO2 (R06604, EC 4.1.1.97). Catalysed by 2-oxo-4-hydroxy-4-carboxy-5-ureidoimidazoline decarboxylase: BA177_15360.
Step 5: (S)-Allantoin <=> Allantoate. (S)-Allantoin + H2O <=> Allantoate (R02425, EC 3.5.2.5). Catalysed by allantoinase: BA177_15365.
Step 6: Allantoate <=> Urea. Allantoate + H2O <=> (S)-Ureidoglycolate + Urea (R02422, EC 3.5.3.4). Catalysed by allantoicase: BA177_15355.

Pyrimidine degradation, uracil => beta-alanine, thymine => 3-aminoisobutanoate (module M00046, partly present)
Step 1: Uracil <=> 5,6-Dihydrouracil. Reaction R00978 or R00977. No gene is listed for this step.
Step 2: 5,6-Dihydrouracil <=> 3-Ureidopropionate. 5,6-Dihydrouracil + H2O <=> 3-Ureidopropionate (R02269, EC 3.5.2.2). Catalysed by dihydropyrimidinase: BA177_02690.
Step 3: 3-Ureidopropionate <=> beta-Alanine. 3-Ureidopropionate + H2O <=> beta-Alanine + CO2 + Ammonia (R00905, EC 3.5.1.6). Catalysed by beta-ureidopropionase / N-carbamoyl-L-amino-acid hydrolase: BA177_11505.
Step 4: New starting compound: Thymine <=> (R)-5,6-Dihydrothymine. Reaction R01415 or R11026. No gene is listed for this step.
Step 5: (R)-5,6-Dihydrothymine <=> (R)-3-Ureidoisobutyrate. (R)-5,6-Dihydrothymine + H2O <=> (R)-3-Ureidoisobutyrate (R03055, EC 3.5.2.2). Catalysed by dihydropyrimidinase: BA177_02690.
Step 6: (R)-3-Ureidoisobutyrate <=> (R)-3-Amino-2-methylpropanoate. (R)-3-Ureidoisobutyrate + H2O <=> (R)-3-Amino-2-methylpropanoate + CO2 + Ammonia (R04666, EC 3.5.1.6). Catalysed by beta-ureidopropionase / N-carbamoyl-L-amino-acid hydrolase: BA177_11505.

Tyrosine degradation, tyrosine => homogentisate (module M00044, partly present)
Step 1: L-Tyrosine <=> 3-(4-Hydroxyphenyl)pyruvate. L-Tyrosine + 2-Oxoglutarate <=> 3-(4-Hydroxyphenyl)pyruvate + L-Glutamate (R00734, EC 2.6.1.1, 2.6.1.9). Catalysed by aspartate aminotransferase: BA177_09805, BA177_17630; aspartate aminotransferase: BA177_15190; histidinol-phosphate aminotransferase: BA177_09030, BA177_09695.
Step 2: 3-(4-Hydroxyphenyl)pyruvate <=> Homogentisate. 3-(4-Hydroxyphenyl)pyruvate + Oxygen <=> Homogentisate + CO2 (R02521, EC 1.13.11.27). Catalysed by 4-hydroxyphenylpyruvate dioxygenase: BA177_07920.
Step 3: Homogentisate <=> 4-Maleylacetoacetate. Reaction R02519. No gene is listed for this step.
Step 4: 4-Maleylacetoacetate <=> 4-Fumarylacetoacetate (R03181, EC 5.2.1.2). Catalysed by maleylacetoacetate isomerase: BA177_05645.
Step 5: 4-Fumarylacetoacetate <=> Acetoacetate + Fumarate. Acetoacetate + Fumarate <=> 4-Fumarylacetoacetate + H2O (R01364, EC 3.7.1.2). Catalysed by fumarylacetoacetate (FAA) hydrolase: BA177_07930.

Molybdenum cofactor biosynthesis, GTP => molybdenum cofactor (module M00880, partly present)
Step 1: GTP <=> (8S)-3',8-Cyclo-7,8-dihydroguanosine 5'-triphosphate. GTP + S-Adenosyl-L-methionine + Reduced acceptor <=> (8S)-3',8-Cyclo-7,8-dihydroguanosine 5'-triphosphate + 5'-Deoxyadenosine + L-Methionine + Acceptor (R09394, EC 4.1.99.22). Catalysed by GTP 3',8-cyclase: BA177_05760.
Step 2: (8S)-3',8-Cyclo-7,8-dihydroguanosine 5'-triphosphate <=> Precursor Z. (8S)-3',8-Cyclo-7,8-dihydroguanosine 5'-triphosphate + H2O <=> Precursor Z + Diphosphate (R11372, EC 4.6.1.17). Catalysed by cyclic pyranopterin monophosphate synthase: BA177_05765.
Step 3: Precursor Z <=> Molybdopterin. Precursor Z + 2 Thiocarboxy-[sulfur-carrier protein] <=> Molybdopterin + 2 Sulfur-carrier protein (R09395, EC 2.8.1.12). Catalysed by molybdopterin synthase catalytic subunit: BA177_05780.
Step 4: Molybdopterin <=> Adenylated molybdopterin. Reaction R09726. No gene is listed for this step.
Step 5: Adenylated molybdopterin <=> Molybdoenzyme molybdenum cofactor. Adenylated molybdopterin + Molybdate <=> Molybdoenzyme molybdenum cofactor + AMP + H2O (R09735, EC 2.10.1.1). Catalysed by molybdopterin molybdotransferase: BA177_14845.

Phenylalanine biosynthesis, chorismate => phenylpyruvate => phenylalanine (module M00024, partly present)
Step 1: Chorismate <=> Prephenate (R01715, EC 5.4.99.5). Catalysed by chorismate mutase / prephenate dehydratase: BA177_09860; chorismate mutase / prephenate dehydrogenase: BA177_03360.
Step 2: Prephenate <=> Phenylpyruvate. Prephenate <=> Phenylpyruvate + H2O + CO2 (R01373, EC 4.2.1.51). Catalysed by chorismate mutase / prephenate dehydratase: BA177_09860.
Step 3: Phenylpyruvate <=> L-Phenylalanine. L-Phenylalanine + 2-Oxoglutarate <=> Phenylpyruvate + L-Glutamate (R00694, EC 2.6.1.1, 2.6.1.9). Catalysed by aspartate aminotransferase: BA177_09805, BA177_17630; aspartate aminotransferase: BA177_15190; histidinol-phosphate aminotransferase: BA177_09030, BA177_09695.

GABA (gamma-Aminobutyrate) shunt (module M00027, partly present)
Step 1: L-Glutamate <=> 4-Aminobutanoate. Reaction R00261. No gene is listed for this step.
